Fatty acid oxidation in Pseudomonas putida F1
Subsystem of AGORA 1.03 Pseudomonas putida F1, a genome-scale metabolic model of Pseudomonas putida F1. It holds 10 reactions and 15 genes.

reaction | equation | compartment | EC | gene rule | PMID
acetyl-CoA C-acyltransferase (butanoyl-CoA) (r) | Acetyl-CoA + Butanoyl-CoA <=> 3-Oxohexanoyl-CoA + CoA | cytosol | 2.3.1.16, 2.3.1.9 | (g.1033.peg.2799 or g.1033.peg.2825 or g.1033.peg.1338 or g.1033.peg.3901 or g.1033.peg.1083 or g.1033.peg.4896) or (g.1033.peg.3901 or g.1033.peg.2825 or g.1033.peg.3221 or g.1033.peg.2799 or g.1033.peg.1083) | -
acetyl-CoA C-acyltransferase (hexanoyl-CoA) (r) | Acetyl-CoA + Hexanoyl-CoA (n-C6:0CoA) <=> 3-Oxooctanoyl-CoA + CoA | cytosol | 2.3.1.9 | g.1033.peg.1338 or g.1033.peg.3901 or g.1033.peg.2799 or g.1033.peg.2825 or g.1033.peg.4896 or g.1033.peg.1083 | -
acetyl-CoA C-acyltransferase (octanoyl-CoA) (r) | Acetyl-CoA + Octanoyl-CoA (n-C8:0CoA) <=> 3-Oxodecanoyl-CoA + CoA | cytosol | 2.3.1.16, 2.3.1.9 | g.1033.peg.1083 or g.1033.peg.4896 or g.1033.peg.2825 or g.1033.peg.2799 or g.1033.peg.3901 or g.1033.peg.1338 | -
acetyl-CoA C-acyltransferase (decanoyl-CoA) (r) | Acetyl-CoA + Decanoyl-CoA (n-C10:0CoA) <=> 3-Oxododecanoyl-CoA + CoA | cytosol | 2.3.1.9 | g.1033.peg.2825 or g.1033.peg.2799 or g.1033.peg.3901 or g.1033.peg.1338 or g.1033.peg.1083 or g.1033.peg.4896 | -
acetyl-CoA C-acyltransferase (dodecanoyl-CoA) (r) | Acetyl-CoA + Dodecanoyl-CoA (n-C12:0CoA) <=> 3-Oxotetradecanoyl-CoA + CoA | cytosol | 2.3.1.16, 2.3.1.9 | g.1033.peg.1083 or g.1033.peg.4896 or g.1033.peg.2825 or g.1033.peg.2799 or g.1033.peg.3901 or g.1033.peg.1338 | -
acetyl-CoA C-acyltransferase (tetradecanoyl-CoA) (r) | Acetyl-CoA + Tetradecanoyl-CoA (n-C14:0CoA) <=> 3-oxopalmitoyl-CoA(4-) + CoA | cytosol | 2.3.1.155, 2.3.1.16, 2.3.1.9 | g.1033.peg.4896 or g.1033.peg.1083 or g.1033.peg.3901 or g.1033.peg.1338 or g.1033.peg.2825 or g.1033.peg.2799 | -
Acetyl Coenzyme A Carboxylase | Acetyl-CoA + ATP + Bicarbonate => ADP + H+ + Malonyl-CoA + phosphate | cytosol | 6.4.1.2 | 351746.4.peg.387 | -
Malonyl Coenzyme A-Acp Transacylase | acyl carrier protein + Malonyl-CoA <=> CoA + Malonyl-[acyl-carrier protein] | cytosol | 2.3.1.-, 2.3.1.0, 2.3.1.39 | 351746.4.peg.387 | -
fatty-acyl-ACP hydrolase | H2O + Octanoyl-ACP (n-C8:0ACP) => acyl carrier protein + H+ + octanoate (n-C8:0) | cytosol | 3.1.2.21 | g.1033.peg.3467 | -
Acetyl Coenzyme A Acp Transacylase | acyl carrier protein + Acetyl-CoA <=> Acetyl-ACP + CoA | cytosol | 2.3.1.-, 2.3.1.179, 2.3.1.180 | g.1033.peg.213 and (g.1033.peg.2613 or g.1033.peg.2298 or g.1033.peg.1281 or g.1033.peg.3569 or g.1033.peg.2315) | -